Organism: Homo sapiens
Category: Metabolite Pathway / Metabolic

Summary
A triglyceride (TG, triacylglycerol, TAG, or triacylglyceride) is an ester derived from glycerol and three fatty acids. Triglycerides are the main constituents of body fat in humans and other animals, as well as vegetable fat. They are also present in the blood to enable the bidirectional transference of adipose fat and blood glucose from the liver, and are a major component of human skin oils. (Wikipedia) De novo biosynthesis of triglycerides is also known as the phosphatidic acid pathway, and it is mainly associated with the liver and adipose tissue. All membrane-localized enzymes are coloured dark green in the image. First, dihydroxyacetone phosphate (or glycerone phosphate) from glycolysis is used by the cytosolic enzyme glycerol-3-phosphate dehydrogenase [NAD(+)] to synthesize sn-glycerol 3-phosphate. Second, the mitochondrial outer membrane enzyme glycerol-3-phosphate acyltransferase esterifies an acyl-group to the sn-1 position of sn-glycerol 3-phosphate to form 1-acyl-sn-glycerol 3-phosphate (lysophosphatidic acid or LPA). The next three steps are localized to the endoplasmic reticulum membrane. The enzyme 1-acyl-sn-glycerol-3-phosphate acyltransferase converts LPA into phosphatidic acid (1,2-diacyl-sn-glycerol 3-phosphate) by esterifying an acyl-group to the sn-2 position of the glycerol backbone. Next, magnesium-dependent phosphatidate phosphatase catalyzes the conversion of phosphatidic acid into diacylglycerol. Last, the enzyme diacylglycerol O-acyltransferase synthesizes triacylglycerol from diacylglycerol and a fatty acyl-CoA.

Steps
1. NADH + Dihydroxyacetone phosphate + Hydrogen Ion => NAD + Glycerol 3-phosphate; enzyme: Glycerol-3-phosphate dehydrogenase [NAD(+)], cytoplasmic (GPD1)
2. Palmityl-CoA + Glycerol 3-phosphate => Coenzyme A + LPA(16:0/0:0); enzyme: Glycerol-3-phosphate acyltransferase 1, mitochondrial (GPAM)
3. Myristoleoyl-CoA + LPA(16:0/0:0) => Coenzyme A + PA(16:0/14:1(9Z)); enzyme: 1-acyl-sn-glycerol-3-phosphate acyltransferase alpha (AGPAT1)
4. Water + PA(16:0/14:1(9Z)) => DG(16:0/14:1(9Z)/0:0) + Phosphate; enzyme: Phosphatidate phosphatase LPIN1 (LPIN1)
5. DG(16:0/14:1(9Z)/0:0) + Gondoyl-CoA => Coenzyme A + TG(16:0/14:1(9Z)/20:1(11Z)); enzyme: Diacylglycerol O-acyltransferase 1 (DGAT1)

Linked pathways
Glycolysis via Dihydroxyacetone phosphate

Proteins
Glycerol-3-phosphate acyltransferase 1, mitochondrial (GPAM, Q9HCL2); Glycerol-3-phosphate dehydrogenase [NAD(+)], cytoplasmic (GPD1, P21695); 1-acyl-sn-glycerol-3-phosphate acyltransferase alpha (AGPAT1, Q99943); Diacylglycerol O-acyltransferase 1 (DGAT1, O75907); Phosphatidate phosphatase LPIN1 (LPIN1, Q14693)

Metabolites
Coenzyme A; DG(16:0/14:1(9Z)/0:0); Dihydroxyacetone phosphate; Glycerol 3-phosphate; Gondoyl-CoA; Hydrogen Ion; LPA(16:0/0:0); Myristoleoyl-CoA; NAD; NADH; PA(16:0/14:1(9Z)); Palmityl-CoA; Phosphate; TG(16:0/14:1(9Z)/20:1(11Z)); Water

References
PMID 18238778, PMID 21873652, PMID 16214399, PMID 8944226, PMID 24549054, PMID 7772607, PMID 14702039, PMID 17974005

Pathway: De Novo Triacylglycerol Biosynthesis TG(16:0/14:1(9Z)/20:1(11Z)) (SMP0017773, PW018648)